Pentose and glucuronate interconversions in Latilactobacillus graminis DSM 20719
Subsystem of Lactobacillus graminis DSM 20719 (Tjmoutinho/Lactobacillus), a genome-scale metabolic model of Latilactobacillus graminis DSM 20719. It holds 8 reactions and 9 genes.
The model file names no subsystems; reactions are grouped by the subsystem or pathway that their identifiers have in BiGG, VMH, KEGG or MetaCyc, so a group may be only a fragment of its pathway.

1. D-xylose aldose-ketose-isomerase, EC 5.3.1.5
   Xylose <-> D-Lyxulose  (cytosol)
   Genes: 1423752_._3_._peg_._1348 or 1423752_._3_._peg_._1066

2. ATP:D-xylulose 5-phosphotransferase, EC 2.7.1.17
   ATP + D-Lyxulose <-> ADP + H+ + D-Xylulose5-phosphate  (cytosol)
   Genes: 1423752_._3_._peg_._1349

3. UTP:alpha-D-glucose-1-phosphate uridylyltransferase, EC 2.7.7.9
   UTP + Glucose-1-phosphate <-> PPi + UDP-glucose  (cytosol)
   Genes: 1423752_._3_._peg_._1641

4. UDP-glucose:NAD+ 6-oxidoreductase, EC 1.1.1.22
   H2O + 2 NAD + UDP-glucose <-> 2 NADH + 3 H+ + UDPglucuronate  (cytosol)
   Genes: 1423752_._3_._peg_._1806

5. L-ribulose-5-phosphate 3-epimerase, EC 5.-.-.-, 5.1.3.1, 5.1.3.22
   L-ribulose-5-phosphate <-> L-Xylulose 5-phosphate  (cytosol)
   Genes: 1423752_._3_._peg_._1481

6. L-Arabitol:NADP+ 1-oxidoreductase, EC 1.1.1.21
   NADP + L-Lyxitol <-> NADPH + H+ + L-Arabinose  (cytosol)
   Genes: 1423752_._3_._peg_._789

7. L-Arabinose aldose-ketose-isomerase, EC 5.3.1.4
   L-Arabinose <-> L-Ribulose  (cytosol)
   Genes: 1423752_._3_._peg_._1035

8. L-xylulose 1-phosphate glycolaldehyde-lyase (glycerone-phosphate-forming), EC 4.1.2.19
   L-Xylulose 1-phosphate <-> Glycerone-phosphate + Glycolaldehyde  (cytosol)
   Genes: 1423752_._3_._peg_._511

Genes: 1423752_._3_._peg_._1806, 1423752_._3_._peg_._1349, 1423752_._3_._peg_._1035, 1423752_._3_._peg_._1348, 1423752_._3_._peg_._1066, 1423752_._3_._peg_._1641, 1423752_._3_._peg_._1481, 1423752_._3_._peg_._789, 1423752_._3_._peg_._511